Pathway: Cysteine and methionine metabolism - Melissococcus plutonius DAT561
KEGG pathway mpx00270
Organism: Melissococcus plutonius DAT561 (Prokaryotes > Bacteria > Bacilli > Melissococcus)
Derived from the reference map by orthology, which does not show that the pathway is active here.
Class: Metabolism > Amino acid metabolism

Cysteine and methionine are sulfur-containing amino acids. Cysteine is synthesized from serine through different pathways in different organism groups. In bacteria and plants, cysteine is converted from serine (via acetylserine) by transfer of hydrogen sulfide. In animals, methionine-derived homocysteine is used as sulfur source and its condensation product with serine (cystathionine) is converted to cysteine. Cysteine is metabolized to pyruvate in multiple routes. Methionine is an essential amino acid, which animals cannot synthesize. In bacteria and plants, methionine is synthesized from aspartate. S-Adenosylmethionine (SAM), synthesized from methionine and ATP, is a methyl group donor in many important transfer reactions including DNA methylation for regulation of gene expression. SAM may also be used to regenerate methionine in the methionine salvage pathway.

## Reactions
* 5'-Methylthioadenosine => 5-Methylthio-D-ribose. 5'-Methylthioadenosine + H2O <=> Adenine + 5-Methylthio-D-ribose (R01401, EC 3.2.2.9). Catalysed by adenosylhomocysteine nucleosidase: MPD5_1085.
* L-Cystathionine => L-Homocysteine. L-Cystathionine + H2O <=> L-Homocysteine + Ammonia + Pyruvate (R01286, EC 4.4.1.13). Catalysed by cysteine-S-conjugate beta-lyase: MPD5_1362.
* S-Adenosyl-L-homocysteine => S-Ribosyl-L-homocysteine. S-Adenosyl-L-homocysteine + H2O <=> S-Ribosyl-L-homocysteine + Adenine (R00194, EC 3.2.2.9). Catalysed by adenosylhomocysteine nucleosidase: MPD5_1085.
* S-Ribosyl-L-homocysteine => L-Homocysteine. S-Ribosyl-L-homocysteine <=> (S)-4,5-Dihydroxypentane-2,3-dione + L-Homocysteine (R01291, EC 4.4.1.21). Catalysed by S-ribosylhomocysteine lyase: MPD5_0763.
* L-Cysteine <=> Pyruvate. L-Cysteine + H2O <=> Hydrogen sulfide + Pyruvate + Ammonia (R00782, EC 4.4.1.13). Catalysed by cysteine-S-conjugate beta-lyase: MPD5_1362.
* 3-Sulfino-L-alanine <=> L-Alanine + Sulfur dioxide (R00863, EC 4.1.1.12). Catalysed by aspartate 4-decarboxylase: MPD5_0951, MPD5_1465.
* Mercaptopyruvate => 3-Mercaptolactate. 3-Mercaptolactate + NAD+ <=> Mercaptopyruvate + NADH + H+ (R03104, EC 1.1.1.27). Catalysed by L-lactate dehydrogenase: MPD5_0242.
* L-Cystine => Thiocysteine. L-Cystine + H2O <=> Pyruvate + Ammonia + Thiocysteine (R02408, EC 4.4.1.13). Catalysed by cysteine-S-conjugate beta-lyase: MPD5_1362.
* L-Serine => Dehydroalanine. L-Serine <=> Dehydroalanine + H2O (R00590, EC 4.3.1.17). Catalysed by L-serine dehydratase: MPD5_0303, MPD5_1744, MPD5_1745, MPD5_1750, MPD5_1751.
